A KEGG organism pathway
Organism: Bifidobacterium longum DJO10A (Prokaryotes > Bacteria > Actinomycetota > Bifidobacterium)
Projected from a reference pathway through KEGG orthologs, so not all of it need apply to this organism.

Reaction sequence 1 (genes listed for only part of it):
1. L-Aspartate => 4-Phospho-L-aspartate. ATP + L-Aspartate <=> ADP + 4-Phospho-L-aspartate (R00480, EC 2.7.2.4). Catalysed by aspartate kinase: lysC2 (BLD_1285).
2. 4-Phospho-L-aspartate => L-Aspartate 4-semialdehyde. L-Aspartate 4-semialdehyde + Orthophosphate + NADP+ <=> 4-Phospho-L-aspartate + NADPH + H+ (R02291, EC 1.2.1.11). Catalysed by aspartate-semialdehyde dehydrogenase: asd (BLD_1283).
3. L-Aspartate 4-semialdehyde <=> L-Homoserine. L-Homoserine + NAD+ <=> L-Aspartate 4-semialdehyde + NADH + H+ (R01773, EC 1.1.1.3). Catalysed by homoserine dehydrogenase: thrA (BLD_1607). Alternatively: L-Homoserine + NADP+ <=> L-Aspartate 4-semialdehyde + NADPH + H+ (R01775, EC 1.1.1.3). Catalysed by homoserine dehydrogenase: thrA.
4. L-Homoserine <=> O-Succinyl-L-homoserine. Succinyl-CoA + L-Homoserine <=> CoA + O-Succinyl-L-homoserine (R01777, EC 2.3.1.46). Catalysed by homoserine O-succinyltransferase/O-acetyltransferase: metA (BLD_1130).
5. O-Succinyl-L-homoserine => L-Cystathionine. O-Succinyl-L-homoserine + L-Cysteine <=> L-Cystathionine + Succinate (R03260, EC 2.5.1.48). Catalysed by cystathionine gamma-synthase: metC3 (BLD_0913).
6. From the product of step 3: L-Homoserine => O-Phospho-L-homoserine. ATP + L-Homoserine <=> ADP + O-Phospho-L-homoserine (R01771, EC 2.7.1.39). Catalysed by homoserine kinase: thrB (BLD_1608).
7. O-Phospho-L-homoserine => L-Cystathionine. Reaction R13363. No gene is listed for this step.
8. L-Cystathionine => L-Homocysteine. L-Cystathionine + H2O <=> L-Homocysteine + Ammonia + Pyruvate (R01286, EC 4.4.1.13). Catalysed by cysteine-S-conjugate beta-lyase: metC1 (BLD_0095); cysteine-S-conjugate beta-lyase: malY1 (BLD_1601), malY2 (BLD_1952).
9. L-Homocysteine => L-Methionine. 5-Methyltetrahydropteroyltri-L-glutamate + L-Homocysteine <=> Tetrahydropteroyltri-L-glutamate + L-Methionine (R04405, EC 2.1.1.14). Catalysed by 5-methyltetrahydropteroyltriglutamate--homocysteine methyltransferase: metE (BLD_0538).

Reaction sequence 2:
1. L-Methionine => S-Adenosyl-L-methionine. Orthophosphate + Diphosphate + S-Adenosyl-L-methionine <=> ATP + L-Methionine + H2O (R00177, EC 2.5.1.6). Catalysed by S-adenosylmethionine synthetase: metK (BLD_1963).
2. S-Adenosyl-L-methionine => S-Adenosyl-L-homocysteine. S-Adenosyl-L-methionine + DNA cytosine <=> S-Adenosyl-L-homocysteine + 5-Methylcytosine in DNA (R04858, EC 2.1.1.37). Catalysed by DNA (cytosine-5)-methyltransferase 1: dcm1 (BLD_0356), dcm2 (BLD_1359).
3. S-Adenosyl-L-homocysteine => L-Homocysteine. S-Adenosyl-L-homocysteine + H2O <=> Adenosine + L-Homocysteine (R00192, EC 3.13.2.1). Catalysed by adenosylhomocysteinase: ahcY (BLD_0872).
4. L-Serine + L-Homocysteine => L-Cystathionine. L-Serine + L-Homocysteine <=> L-Cystathionine + H2O (R01290, EC 4.2.1.22). Catalysed by cystathionine beta-synthase: cysK (BLD_0914).

Reaction sequence 3 (genes listed for only part of it):
1. L-Methionine => S-Adenosyl-L-methionine. Reaction R00177 (metK), as in step 1 of reaction sequence 2.
2. S-Adenosyl-L-methionine => S-Adenosyl-L-homocysteine. Reaction R10404. No gene is listed for this step.
3. S-Adenosyl-L-homocysteine => S-Ribosyl-L-homocysteine. S-Adenosyl-L-homocysteine + H2O <=> S-Ribosyl-L-homocysteine + Adenine (R00194, EC 3.2.2.9). Catalysed by adenosylhomocysteine nucleosidase: pfs (BLD_1076).
4. S-Ribosyl-L-homocysteine => L-Homocysteine. S-Ribosyl-L-homocysteine <=> (S)-4,5-Dihydroxypentane-2,3-dione + L-Homocysteine (R01291, EC 4.4.1.21). Catalysed by S-ribosylhomocysteine lyase: luxS (BLD_0910).
5. L-Homocysteine => L-Cystathionine. Reaction R10305. No gene is listed for this step.
6. L-Cystathionine <=> L-Cysteine. Reaction R01001. No gene is listed for this step.

Further reactions:
  S-Adenosylmethioninamine => 5'-Methylthioadenosine. S-Adenosylmethioninamine + Putrescine <=> 5'-Methylthioadenosine + Spermidine (R01920, EC 2.5.1.16). Catalysed by spermidine synthase: speE (BLD_0231).
  5'-Methylthioadenosine => 5-Methylthio-D-ribose. 5'-Methylthioadenosine + H2O <=> Adenine + 5-Methylthio-D-ribose (R01401, EC 3.2.2.9). Catalysed by adenosylhomocysteine nucleosidase: pfs.
  5'-Methylthioadenosine => S-Methyl-5-thio-D-ribose 1-phosphate. 5'-Methylthioadenosine + Orthophosphate <=> Adenine + S-Methyl-5-thio-D-ribose 1-phosphate (R01402, EC 2.4.2.28). Catalysed by purine-nucleoside/S-methyl-5'-thioadenosine phosphorylase / adenosine deaminase: BLD_1083.
  Methanethiol => L-Methionine. O-Acetyl-L-homoserine + Methanethiol <=> L-Methionine + Acetate (R00651, EC 2.5.1.49). Catalysed by O-acetylhomoserine (thiol)-lyase: ahsA2 (BLD_0674).
  L-Homoserine => O-Acetyl-L-homoserine. Acetyl-CoA + L-Homoserine <=> CoA + O-Acetyl-L-homoserine (R01776, EC 2.3.1.31). Catalysed by homoserine O-succinyltransferase/O-acetyltransferase: metA.
  O-Acetyl-L-homoserine => L-Homocysteine. O-Acetyl-L-homoserine + Hydrogen sulfide <=> L-Homocysteine + Acetate (R01287, EC 2.5.1.49). Catalysed by O-acetylhomoserine (thiol)-lyase: ahsA2.
  O-Acetyl-L-homoserine => L-Homocysteine. O-Acetyl-L-homoserine + Thiosulfate + Thioredoxin + H+ <=> L-Homocysteine + Sulfite + Thioredoxin disulfide + Acetate (R02026). Catalysed by cystathionine gamma-synthase: metC3; O-acetylhomoserine (thiol)-lyase: ahsA2.
  O-Acetyl-L-homoserine => L-Cystathionine. O-Acetyl-L-homoserine + L-Cysteine <=> L-Cystathionine + Acetate (R03217, EC 2.5.1.48). Catalysed by cystathionine gamma-synthase: metC3.
  O-Succinyl-L-homoserine => 2-Oxobutanoate. O-Succinyl-L-homoserine + H2O <=> 2-Oxobutanoate + Succinate + Ammonia (R00999, EC 2.5.1.48). Catalysed by cystathionine gamma-synthase: metC3.
  2-Oxobutanoate <=> (S)-2-Aminobutanoate. (S)-2-Aminobutanoate + 2-Oxoglutarate <=> 2-Oxobutanoate + L-Glutamate (R10991, EC 2.6.1.42). Catalysed by branched-chain amino acid aminotransferase: ilvE (BLD_0586).
  (S)-2-Aminobutanoate => gamma-L-Glutamyl-L-2-aminobutyrate. ATP + L-Glutamate + (S)-2-Aminobutanoate <=> ADP + Orthophosphate + gamma-L-Glutamyl-L-2-aminobutyrate (R10993, EC 6.3.2.2). Catalysed by glutamate---cysteine ligase: gshA (BLD_1932).
  O-Succinyl-L-homoserine => L-Homocysteine. O-Succinyl-L-homoserine + Hydrogen sulfide <=> L-Homocysteine + Succinate (R01288, EC 2.5.1.48). Catalysed by cystathionine gamma-synthase: metC3.
  L-Cysteine <=> Pyruvate. L-Cysteine + H2O <=> Hydrogen sulfide + Pyruvate + Ammonia (R00782, EC 4.4.1.13). Catalysed by cysteine-S-conjugate beta-lyase: metC1; cysteine-S-conjugate beta-lyase: malY1, malY2.
  3-Sulfino-L-alanine => 3-Sulfinylpyruvate. 3-Sulfino-L-alanine + 2-Oxoglutarate <=> 3-Sulfinylpyruvate + L-Glutamate (R02619, EC 2.6.1.1). Catalysed by aspartate aminotransferase: BLD_1620; aspartate aminotransferase: BLD_0522.
  Mercaptopyruvate => 3-Mercaptolactate. 3-Mercaptolactate + NAD+ <=> Mercaptopyruvate + NADH + H+ (R03104, EC 1.1.1.27). Catalysed by L-lactate dehydrogenase: ldh (BLD_0165), BLD_0435.
  L-Cysteine <=> Mercaptopyruvate. L-Cysteine + 2-Oxoglutarate <=> Mercaptopyruvate + Glutamate (R00896, EC 2.6.1.1). Catalysed by aspartate aminotransferase: BLD_1620; aspartate aminotransferase: BLD_0522.
  L-Cysteate <=> 3-Sulfopyruvate. L-Cysteate + 2-Oxoglutarate <=> 3-Sulfopyruvate + L-Glutamate (R02433, EC 2.6.1.1). Catalysed by aspartate aminotransferase: BLD_1620; aspartate aminotransferase: BLD_0522.
  L-Cystine => Thiocysteine. L-Cystine + H2O <=> Pyruvate + Ammonia + Thiocysteine (R02408, EC 4.4.1.13). Catalysed by cysteine-S-conjugate beta-lyase: metC1; cysteine-S-conjugate beta-lyase: malY1, malY2.
  L-Serine => Dehydroalanine. L-Serine <=> Dehydroalanine + H2O (R00590, EC 4.3.1.17). Catalysed by L-serine dehydratase: sdaA (BLD_0770).
  O-Phospho-L-serine <=> 3-Phosphonooxypyruvate. O-Phospho-L-serine + 2-Oxoglutarate <=> 3-Phosphonooxypyruvate + L-Glutamate (R04173, EC 2.6.1.52). Catalysed by phosphoserine aminotransferase: serC (BLD_1783).
  3-Phosphonooxypyruvate <=> 3-Phospho-D-glycerate. 3-Phospho-D-glycerate + NAD+ <=> 3-Phosphonooxypyruvate + NADH + H+ (R01513, EC 1.1.1.95). Catalysed by D-3-phosphoglycerate dehydrogenase / 2-oxoglutarate reductase: serA2 (BLD_0170).

This pathway is Cysteine and methionine metabolism - Bifidobacterium longum DJO10A.
KEGG pathway blj00270
Class: Metabolism > Amino acid metabolism

Cysteine and methionine are sulfur-containing amino acids. Cysteine is synthesized from serine through different pathways in different organism groups. In bacteria and plants, cysteine is converted from serine (via acetylserine) by transfer of hydrogen sulfide. In animals, methionine-derived homocysteine is used as sulfur source and its condensation product with serine (cystathionine) is converted to cysteine. Cysteine is metabolized to pyruvate in multiple routes. Methionine is an essential amino acid, which animals cannot synthesize. In bacteria and plants, methionine is synthesized from aspartate. S-Adenosylmethionine (SAM), synthesized from methionine and ATP, is a methyl group donor in many important transfer reactions including DNA methylation for regulation of gene expression. SAM may also be used to regenerate methionine in the methionine salvage pathway.

Modules complete in this genome:
  Methionine degradation (M00035)
  Methionine biosynthesis, aspartate => homoserine => methionine (M00017)
